Pathway: Terpenoid backbone biosynthesis - Clostridioides difficile CD196
KEGG pathway cdc00900
Organism: Clostridioides difficile CD196 (Prokaryotes > Bacteria > Clostridia > Clostridioides)
The steps and any description are KEGG's general ones. This genome's genes are matched to them by orthology.
Class: Metabolism > Metabolism of terpenoids and polyketides

Terpenoids, also known as isoprenoids, are a large class of natural products consisting of isoprene (C5) units. There are two biosynthetic pathways, the mevalonate pathway and the non-mevalonate pathway or the MEP/DOXP pathway, for the terpenoid building blocks: isopentenyl diphosphate (IPP) and dimethylallyl diphosphate (DMAPP). The action of prenyltransferases then generates higher-order building blocks: geranyl diphosphate (GPP), farsenyl diphosphate (FPP), and geranylgeranyl diphosphate (GGPP), which are the precursors of monoterpenoids (C10), sesquiterpenoids (C15), and diterpenoids (C20), respectively. Condensation of these building blocks gives rise to the precursors of sterols (C30) and carotenoids (C40). The MEP/DOXP pathway is absent in higher animals and fungi, but in green plants the MEP/DOXP and mevalonate pathways co-exist in separate cellular compartments. The MEP/DOXP pathway, operating in the plastids, is responsible for the formation of essential oil monoterpenes and linalyl acetate, some sesquiterpenes, diterpenes, and carotenoids and phytol. The mevalonate pathway, operating in the cytosol, gives rise to triterpenes, sterols, and most sesquiterpenes.

C5 isoprenoid biosynthesis, non-mevalonate pathway (module M00096, partly present)
1. D-Glyceraldehyde 3-phosphate + Pyruvate <=> 1-Deoxy-D-xylulose 5-phosphate. Pyruvate + D-Glyceraldehyde 3-phosphate <=> 1-Deoxy-D-xylulose 5-phosphate + CO2 (R05636, EC 2.2.1.7). Catalysed by 1-deoxy-D-xylulose-5-phosphate synthase: dxs (CD196_1067).
2. 1-Deoxy-D-xylulose 5-phosphate => 2-C-Methyl-D-erythritol 4-phosphate. 2-C-Methyl-D-erythritol 4-phosphate + NADP+ <=> 1-Deoxy-D-xylulose 5-phosphate + NADPH + H+ (R05688, EC 1.1.1.267). Catalysed by 1-deoxy-D-xylulose-5-phosphate reductoisomerase: dxr (CD196_1994).
3. 2-C-Methyl-D-erythritol 4-phosphate => 4-(Cytidine 5'-diphospho)-2-C-methyl-D-erythritol. 2-C-Methyl-D-erythritol 4-phosphate + CTP <=> 4-(Cytidine 5'-diphospho)-2-C-methyl-D-erythritol + Diphosphate (R05633, EC 2.7.7.60). Catalysed by 2-C-methyl-D-erythritol 4-phosphate cytidylyltransferase: ispD (CD196_0048).
4. 4-(Cytidine 5'-diphospho)-2-C-methyl-D-erythritol => 2-Phospho-4-(cytidine 5'-diphospho)-2-C-methyl-D-erythritol. 4-(Cytidine 5'-diphospho)-2-C-methyl-D-erythritol + ATP <=> 2-Phospho-4-(cytidine 5'-diphospho)-2-C-methyl-D-erythritol + ADP (R05634, EC 2.7.1.148). Catalysed by 4-diphosphocytidyl-2-C-methyl-D-erythritol kinase: ipk (CD196_3357).
5. 2-Phospho-4-(cytidine 5'-diphospho)-2-C-methyl-D-erythritol => 2-C-Methyl-D-erythritol 2,4-cyclodiphosphate. 2-Phospho-4-(cytidine 5'-diphospho)-2-C-methyl-D-erythritol <=> 2-C-Methyl-D-erythritol 2,4-cyclodiphosphate + CMP (R05637, EC 4.6.1.12). Catalysed by 2-C-methyl-D-erythritol 2,4-cyclodiphosphate synthase: ispF (CD196_0049).
6. 2-C-Methyl-D-erythritol 2,4-cyclodiphosphate => 1-Hydroxy-2-methyl-2-butenyl 4-diphosphate. 2-C-Methyl-D-erythritol 2,4-cyclodiphosphate + 2 Reduced ferredoxin <=> 1-Hydroxy-2-methyl-2-butenyl 4-diphosphate + H2O + 2 Oxidized ferredoxin (R08689, EC 1.17.7.1). Catalysed by (E)-4-hydroxy-3-methylbut-2-enyl-diphosphate synthase: ispG (CD196_1992). Alternatively: 1-Hydroxy-2-methyl-2-butenyl 4-diphosphate + H2O + Oxidized flavodoxin <=> 2-C-Methyl-D-erythritol 2,4-cyclodiphosphate + Reduced flavodoxin (R10859, EC 1.17.7.3). Catalysed by (E)-4-hydroxy-3-methylbut-2-enyl-diphosphate synthase: ispG.
7. 1-Hydroxy-2-methyl-2-butenyl 4-diphosphate => Isopentenyl diphosphate. 1-Hydroxy-2-methyl-2-butenyl 4-diphosphate + 2 Reduced ferredoxin + 2 H+ <=> Isopentenyl diphosphate + 2 Oxidized ferredoxin + H2O (R05884, EC 1.17.7.4). Catalysed by 4-hydroxy-3-methylbut-2-en-1-yl diphosphate reductase: ispH (CD196_1738).
8. Isopentenyl diphosphate <=> Dimethylallyl diphosphate. Reaction R01123. No gene is listed for this step.

C10-C20 isoprenoid biosynthesis, bacteria (module M00364, partly present)
1. Dimethylallyl diphosphate + Isopentenyl diphosphate => Geranyl diphosphate. Dimethylallyl diphosphate + Isopentenyl diphosphate <=> Diphosphate + Geranyl diphosphate (R01658, EC 2.5.1.1). Catalysed by geranylgeranyl diphosphate synthase, type II: ispA (CD196_1065).
2. Geranyl diphosphate + Isopentenyl diphosphate => trans,trans-Farnesyl diphosphate. Geranyl diphosphate + Isopentenyl diphosphate <=> Diphosphate + trans,trans-Farnesyl diphosphate (R02003, EC 2.5.1.10). Catalysed by geranylgeranyl diphosphate synthase, type II: ispA.
3. trans,trans-Farnesyl diphosphate + Isopentenyl diphosphate => Geranylgeranyl diphosphate. trans,trans-Farnesyl diphosphate + Isopentenyl diphosphate <=> Diphosphate + Geranylgeranyl diphosphate (R02061, EC 2.5.1.29). Catalysed by geranylgeranyl diphosphate synthase, type II: ispA.

Further reactions
- Acetyl-CoA <=> Acetoacetyl-CoA. 2 Acetyl-CoA <=> CoA + Acetoacetyl-CoA (R00238, EC 2.3.1.9). Catalysed by acetyl-CoA C-acetyltransferase: thlA2 (CD196_2517), thlA1 (CD196_0936), CD196_2758.
- 1-Hydroxy-2-methyl-2-butenyl 4-diphosphate => Dimethylallyl diphosphate. Dimethylallyl diphosphate + 2 Oxidized ferredoxin + H2O <=> 1-Hydroxy-2-methyl-2-butenyl 4-diphosphate + 2 Reduced ferredoxin + 2 H+ (R08210, EC 1.17.7.4). Catalysed by 4-hydroxy-3-methylbut-2-en-1-yl diphosphate reductase: ispH.
- trans,trans-Farnesyl diphosphate => di-trans,poly-cis-Undecaprenyl diphosphate. trans,trans-Farnesyl diphosphate + 8 Isopentenyl diphosphate <=> di-trans,poly-cis-Undecaprenyl diphosphate + 8 Diphosphate (R06447, EC 2.5.1.31). Catalysed by undecaprenyl diphosphate synthase: uppS (CD196_1999), uppS (CD196_2603).

Compounds on the reference map, across all species
Pyruvate; Acetyl-CoA; D-Glyceraldehyde 3-phosphate; Isopentenyl diphosphate; Dimethylallyl diphosphate; Acetoacetyl-CoA; Geranyl diphosphate; Geranylgeranyl diphosphate; (S)-3-Hydroxy-3-methylglutaryl-CoA; (R)-Mevalonate; trans,trans-Farnesyl diphosphate; (R)-5-Phosphomevalonate; (2E,6E)-Farnesol; (R)-5-Diphosphomevalonate; all-trans-Hexaprenyl diphosphate; cis-1,4-Polyisoprene; 2-trans,6-trans-Farnesal; all-trans-Nonaprenyl diphosphate; all-trans-Octaprenyl diphosphate; all-trans-Heptaprenyl diphosphate; Protein C-terminal S-farnesyl-L-cysteine; di-trans,poly-cis-Undecaprenyl diphosphate; Protein C-terminal S-farnesyl-L-cysteine methyl ester; Phytyl diphosphate; ditrans,polycis-Polyprenyl diphosphate; Polyprenol; 2-C-Methyl-D-erythritol 4-phosphate; 4-(Cytidine 5'-diphospho)-2-C-methyl-D-erythritol; 2-Phospho-4-(cytidine 5'-diphospho)-2-C-methyl-D-erythritol; 1-Deoxy-D-xylulose 5-phosphate; 2-C-Methyl-D-erythritol 2,4-cyclodiphosphate; 1-Hydroxy-2-methyl-2-butenyl 4-diphosphate; Isoprene; 2-cis,6-trans-Farnesyl diphosphate; all-trans-Decaprenyl diphosphate; trans,octacis-Decaprenyl diphosphate; Farnesylcysteine; 2-cis,6-cis-Farnesyl diphosphate; tritrans,heptacis-Undecaprenyl diphosphate; trans,polycis-Polyprenyl diphosphate; S-Farnesyl protein; trans,trans-Farnesyl phosphate; Isopentenyl phosphate; (R)-Mevalonate 3-phosphate; (R)-Mevalonate 3,5-bisphosphate; trans-Anhydromevalonate 5-phosphate

Related pathways
- Glycolysis / Gluconeogenesis; Ubiquinone and other terpenoid-quinone biosynthesis; Cysteine and methionine metabolism
